One subsystem of CFT073 (PaulineGHG/aucomana), a genome-scale metabolic model of an organism or community that the file does not name: 4 reactions and 13 genes.

1. Penicillin-binding protein 6B precursor
   a nascent peptidoglycan with (L-alanyl-γ-D-glutamyl-meso-2,6-diaminopimeloyl-D-alanyl-D-alanine) pentapeptide + H2O -> a nascent peptidoglycan with (L-alanyl-γ-D-glutamyl-meso-2,6-diaminopimeloyl-D-alanine) tetrapeptide + D-alanine  (cytosol)
   Genes: (c5238) or (c0924) or (c2538) or (c3939) or (c0722) or (c0480) or (c2452) or (c4166) or (c0183)

2. Muramoyltetrapeptide carboxypeptidase
   H2O + a nascent peptidoglycan with (L-alanyl-γ-D-glutamyl-meso-2,6-diaminopimeloyl-D-alanine) tetrapeptide -> a nascent peptidoglycan with (L-alanyl-γ-D-glutamyl-meso-2,6-diaminopimelate) tripeptide + D-alanine  (cytosol)
   Genes: c1641

3. Monofunctional biosynthetic peptidoglycan transglycosylase
   a nascent peptidoglycan with (L-alanyl-γ-D-glutamyl-meso-2,6-diaminopimeloyl-D-alanyl-D-alanine) pentapeptide + ditrans,octacis-undecaprenyldiphospho-[(N-acetyl-β-D-glucosaminyl)-(1,4)-]-N-acetyl-α-D-muramoyl-L-alanyl-γ-D-glutamyl-meso-2,6-diaminopimeloyl-D-alanyl-D-alanine -> a nascent peptidoglycan with (L-alanyl-γ-D-glutamyl-meso-2,6-diaminopimeloyl-D-alanyl-D-alanine) pentapeptide + di-trans,octa-cis-undecaprenyl diphosphate  (cytosol)
   Genes: (c4166) or (c0183) or (c3968) or (c0102)

4. peptidoglycan transpeptidase (Gram-negative bacteria)
   a nascent peptidoglycan with (L-alanyl-γ-D-glutamyl-meso-2,6-diaminopimeloyl-D-alanyl-D-alanine) pentapeptide + a peptidoglycan with (L-alanyl-γ-D-glutamyl-meso-2,6-diaminopimeloyl-D-alanine) tetrapeptide -> D-alanine + a nascent peptidoglycan with D,D cross-links (meso-diaminopimelate containing)  (cytosol)
   Genes: (c0722) or (c3939) or (c0924) or (c2452) or (c0102) or (c4166) or (c0726) or (c0183) or (c5238) or (c2538) or (c0480)

Subsystem: peptidoglycan maturation (meso-diaminopimelate containing)